Aflatoxin biosynthesis in Roseobacter denitrificans (strain ATCC 33942 / OCh 114)
Subsystem of Path2Models BMID000000141474, a genome-scale metabolic model of Roseobacter denitrificans (strain ATCC 33942 / OCh 114). It holds 1 reaction and 4 genes.
The model assigns no subsystems; reactions are grouped by the KEGG pathway of their KEGG reaction, so a group may be only a fragment of its pathway. Arrows are two-way because the pipeline did not curate directions.

1. Acetyl-CoA:carbon-dioxide ligase (ADP-forming), EC 6.4.1.2
   H(+) + malonyl-CoA(5-) + ADP + phosphate ⇌ acetyl-CoA(4-) + ATP + bicarbonate  (intracellular)
   Genes: RD1_0328 or RD1_0998 or RD1_2850 or RD1_2851
   KEGG R00742

Genes: RD1_0328, RD1_0998, RD1_2850, RD1_2851